One subsystem of unknown_taxon_SEED_model (freiburgermsu/CommScores), a genome-scale metabolic model of an organism or community that the file does not name: 26 reactions and 42 genes.
The model file names no subsystems; reactions are grouped by the subsystem or pathway that their identifiers have in BiGG, VMH, KEGG or MetaCyc, so a group may be only a fragment of its pathway.

- ATP + Shikimate => ADP + H+ + 3-phosphoshikimate in the cytosol. ATP:shikimate 3-phosphotransferase (EC 2.7.1.71), encoded by (PAl_S11_assembly.RAST.CDS.4384 or PAl_S11_assembly.RAST.CDS.4384_mRNA) or (PAl_S11_assembly.RAST.CDS.71 or PAl_S11_assembly.RAST.CDS.71_mRNA).
- Phosphoenolpyruvate + 3-phosphoshikimate <=> Phosphate + 5-O--1-Carboxyvinyl-3-phosphoshikimate in the cytosol. Phosphoenolpyruvate 3 phosphoshikimate 5 O 1 carboxyvinyl transferase (EC 2.5.1.19), encoded by PAl_S11_assembly.RAST.CDS.3423 or (PAl_S11_assembly.RAST.CDS.518 or PAl_S11_assembly.RAST.CDS.518_mRNA).
- 5-O--1-Carboxyvinyl-3-phosphoshikimate => Phosphate + Chorismate in the cytosol. 5 O 1 Carboxyvinyl 3 phosphoshikimate phosphate lyase chorismate forming (EC 4.2.3.5), encoded by PAl_S11_assembly.RAST.CDS.1442 or PAl_S11_assembly.RAST.CDS.1442_mRNA.
- L-Glutamine + Chorismate => Pyruvate + L-Glutamate + H+ + Anthranilate in the cytosol. Chorismate pyruvate-lyase (amino-accepting) (EC 4.1.3.27), encoded by (PAl_S11_assembly.RAST.CDS.915 or PAl_S11_assembly.RAST.CDS.915_mRNA) and (PAl_S11_assembly.RAST.CDS.913 or PAl_S11_assembly.RAST.CDS.914).
- Anthranilate + PRPP => PPi + H+ + N-5-phosphoribosyl-anthranilate in the cytosol. N 5 Phospho D ribosylanthranilate pyrophosphate phosphoribosyl transferase (EC 2.4.2.18), encoded by PAl_S11_assembly.RAST.CDS.913 or PAl_S11_assembly.RAST.CDS.914.
- N-5-phosphoribosyl-anthranilate <=> 1-(2-carboxyphenylamino)-1-deoxyribulose 5-phosphate in the cytosol. N-(5-Phospho-beta-D-ribosyl)anthranilate ketol-isomerase (EC 5.3.1.24), encoded by PAl_S11_assembly.RAST.CDS.912.
- H+ + 1-(2-carboxyphenylamino)-1-deoxyribulose 5-phosphate => H2O + CO2 + Indoleglycerol phosphate in the cytosol. 1 2 Carboxyphenylamino 1 deoxy D ribulose 5 phosphate carboxy lyasecyclizing (EC 4.1.1.48), encoded by PAl_S11_assembly.RAST.CDS.912.
- Indoleglycerol phosphate <=> Glyceraldehyde3-phosphate + indol in the cytosol. 1S 2R 1 C indol 3 ylglycerol 3 phosphate D glyceraldehyde 3 phosphate lyase (EC 4.1.2.8, 4.2.1.20), encoded by (PAl_S11_assembly.RAST.CDS.910 or PAl_S11_assembly.RAST.CDS.910_mRNA) and (PAl_S11_assembly.RAST.CDS.911 or PAl_S11_assembly.RAST.CDS.911_mRNA).
- L-Serine + indol => H2O + L-Tryptophan in the cytosol. L serine hydro lyase adding indole L tryptophan forming (EC 4.2.1.122, 4.2.1.20), encoded by (PAl_S11_assembly.RAST.CDS.910 or PAl_S11_assembly.RAST.CDS.910_mRNA) and (PAl_S11_assembly.RAST.CDS.911 or PAl_S11_assembly.RAST.CDS.911_mRNA).
- Chorismate => Prephenate in the cytosol. Chorismate pyruvatemutase (EC 5.4.99.5), encoded by (PAl_S11_assembly.RAST.CDS.2694 or PAl_S11_assembly.RAST.CDS.3424) or (PAl_S11_assembly.RAST.CDS.2920 or PAl_S11_assembly.RAST.CDS.2920_mRNA) or (PAl_S11_assembly.RAST.CDS.3423 or PAl_S11_assembly.RAST.CDS.3424).
- NAD + Prephenate => NADH + CO2 + p-hydroxyphenylpyruvate in the cytosol. Prephenate:NAD+ oxidoreductase(decarboxylating) (EC 1.3.1.12), encoded by PAl_S11_assembly.RAST.CDS.3423 or (PAl_S11_assembly.RAST.CDS.518 or PAl_S11_assembly.RAST.CDS.518_mRNA).
- NADP + Prephenate => NADPH + CO2 + p-hydroxyphenylpyruvate in the cytosol. Prephenate:NADP+ oxidoreductase(decarboxylating) (EC 1.3.1.13), encoded by PAl_S11_assembly.RAST.CDS.3423.
- H+ + Prephenate => H2O + CO2 + Phenylpyruvate in the cytosol. prephenate hydro lyase decarboxylating phenylpyruvate forming (EC 4.2.1.51, 4.2.1.91), encoded by (PAl_S11_assembly.RAST.CDS.2694 or PAl_S11_assembly.RAST.CDS.3424) or (PAl_S11_assembly.RAST.CDS.3423 or PAl_S11_assembly.RAST.CDS.3424).
- Oxaloacetate + Pretyrosine <=> L-Aspartate + Prephenate in the cytosol. L arogenate 2 oxoglutarate aminotransferase (EC 2.6.1.57, 2.6.1.78), encoded by PAl_S11_assembly.RAST.CDS.2260 or PAl_S11_assembly.RAST.CDS.2260_mRNA.
- NH3 + Chorismate => H2O + Pyruvate + H+ + Anthranilate in the cytosol. chorismate pyruvate lyase amino accepting anthranilate forming (EC 4.1.3.27), encoded by (PAl_S11_assembly.RAST.CDS.915 or PAl_S11_assembly.RAST.CDS.915_mRNA) and (PAl_S11_assembly.RAST.CDS.913 or PAl_S11_assembly.RAST.CDS.914).
- Pyrroloquinoline-quinone + Shikimate <=> PQQH2 + 3-Dehydroshikimate in the cytosol. Shikimate pyrroloquinoline quinone 3 oxidoreductase (EC 1.1.5.8, 1.1.99.25), encoded by PAl_S11_assembly.RAST.CDS.3830 or PAl_S11_assembly.RAST.CDS.3830_mRNA.
- NADP + Shikimate <=> NADPH + H+ + 3-Dehydroshikimate in the cytosol. Shikimate NADP plus 3 oxidoreductase (EC 1.1.1.25, 1.1.1.282), encoded by (PAl_S11_assembly.RAST.CDS.4295 or PAl_S11_assembly.RAST.CDS.4295_mRNA) or (PAl_S11_assembly.RAST.CDS.2585 or PAl_S11_assembly.RAST.CDS.2585_mRNA).
- NAD + Shikimate <=> NADH + H+ + 3-Dehydroshikimate in the cytosol. shikimate:NAD+ 3-oxidoreductase (EC 1.1.1.-, 1.1.1.282), encoded by PAl_S11_assembly.RAST.CDS.2585 or PAl_S11_assembly.RAST.CDS.2585_mRNA.
- NAD + Quinate <=> NADH + H+ + 5-Dehydroquinate in the cytosol. L quinate NAD plus 3 oxidoreductase (EC 1.1.1.24, 1.1.1.282), encoded by PAl_S11_assembly.RAST.CDS.2585 or PAl_S11_assembly.RAST.CDS.2585_mRNA.
- 5-Dehydroquinate => H2O + 3-Dehydroshikimate in the cytosol. 3-Dehydroquinate hydro-lyase (EC 4.2.1.10), encoded by (PAl_S11_assembly.RAST.CDS.2583 or PAl_S11_assembly.RAST.CDS.2583_mRNA) or (PAl_S11_assembly.RAST.CDS.4698 or PAl_S11_assembly.RAST.CDS.4698_mRNA).
- NADP + Quinate <=> NADPH + H+ + 5-Dehydroquinate in the cytosol. L-quinate:NADP+ 3-oxidoreductase (EC 1.1.1.282), encoded by PAl_S11_assembly.RAST.CDS.2585 or PAl_S11_assembly.RAST.CDS.2585_mRNA.
- H+ + Pretyrosine => H2O + CO2 + L-Phenylalanine in the cytosol. L arogenate hydro lyase decarboxylating L phenylalanine forming (EC 4.2.1.51, 4.2.1.91), encoded by PAl_S11_assembly.RAST.CDS.2694.
- H2O + Phosphoenolpyruvate + D-Erythrose4-phosphate => Phosphate + DAHP in the cytosol. Phosphoenolpyruvate D erythrose 4 phosphate C 1 carboxyvinyltransferase phosphate hydrolysing 2 carboxy 2 oxoethyl forming (EC 2.5.1.54, 4.1.2.15), encoded by PAl_S11_assembly.RAST.CDS.1706 or PAl_S11_assembly.RAST.CDS.1706_mRNA or PAl_S11_assembly.RAST.CDS.3422 or PAl_S11_assembly.RAST.CDS.3422_mRNA or PAl_S11_assembly.RAST.CDS.352 or PAl_S11_assembly.RAST.CDS.352_mRNA.
- DAHP => Phosphate + 5-Dehydroquinate in the cytosol. 2 Dehydro 3 deoxy D arabino heptonate 7 phosphate phosphate lyase cyclyzing (EC 4.2.3.4), encoded by PAl_S11_assembly.RAST.CDS.4383 or PAl_S11_assembly.RAST.CDS.4383_mRNA.
- Pyrroloquinoline-quinone + Quinate => 5-Dehydroquinate + PQQH2 in the cytosol. Quinate pyrroloquinoline quinone 3 oxidoreductase (EC 1.1.5.8, 1.1.99.25), encoded by PAl_S11_assembly.RAST.CDS.3830 or PAl_S11_assembly.RAST.CDS.3830_mRNA.
- NAD + Pretyrosine => NADH + CO2 + L-Tyrosine in the cytosol. L-arogenate:NAD+ oxidoreductase (EC 1.3.1.43, 1.3.1.79), encoded by PAl_S11_assembly.RAST.CDS.3423.

Subsystem: Phenylalanine, tyrosine and tryptophan biosynthesis